MGYG000316505.gff (ParkinsonLab/ChickenGIT_modeling): stearate biosynthesis IV
Organism: an organism or community that the file does not name
70 reactions and 5 genes.

reaction | equation | compartment | EC | gene rule | PMID
rxn00873_c0: Butanoate:CoA ligase (AMP-forming) | ATP + CoA + Butyrate → PPi + H+ + AMP + Butyryl-CoA | cytosol | 6.2.1.3 | - | -
rxn00947_c0: Palmitate:CoA ligase (AMP-forming) | ATP + CoA + Palmitate → PPi + H+ + AMP + Palmitoyl-CoA | cytosol | 6.2.1.3 | - | -
rxn05247_c0: FACOAL140(ISO) | ATP + CoA + fa1 → PPi + AMP + fa1coa | cytosol | 6.2.1.3 | - | -
rxn05248_c0: FACOAL150(anteiso) | ATP + CoA + fa4 → PPi + AMP + fa4coa | cytosol | 6.2.1.3 | - | -
rxn05249_c0: FACOAL150(ISO) | ATP + CoA + fa3 → PPi + AMP + fa3coa | cytosol | 6.2.1.3 | - | -
rxn05250_c0: FACOAL160(ISO) | ATP + CoA + fa6 → PPi + AMP + fa6coa | cytosol | 6.2.1.3 | - | -
rxn05251_c0: FACOAL170(anteiso) | ATP + CoA + fa12 → PPi + AMP + fa12coa | cytosol | 6.2.1.3 | - | -
rxn05252_c0: FACOAL170(ISO) | ATP + CoA + fa11 → PPi + AMP + fa11coa | cytosol | 6.2.1.3 | - | -
rxn05329_c0: (3R)-3-Hydroxybutanoyl-[acyl-carrier-protein] hydro-lyase | (R)-3-Hydroxybutanoyl-[acyl-carrier protein] → H2O + But-2-enoyl-[acyl-carrier protein] | cytosol | 4.2.1.59, 4.2.1.58, 4.2.1.60, 4.2.1.61 | - | -
rxn07981_c0: 3-hydroxyacyl-[acyl-carrier-protein] dehydratase (n-C4:0) | (R)-3-Hydroxyacyl-[acyl-carrier protein] ⇌ H2O + But-2-enoyl-[acyl-carrier protein] | cytosol | 4.2.1.59, 4.2.1.58, 4.2.1.60, 4.2.1.61 | - | -
rxn05330_c0: (3R)-3-Hydroxybutanoyl-[acyl-carrier-protein] hydro-lyase | D-3-Hydroxyhexanoyl-[acp] ⇌ H2O + (2E)-Hexenoyl-[acp] | cytosol | 2.3.1.85, 2.3.1.86 | MGYG000316505_1_54009_55640 or MGYG000316505_4_27081_27743 | -
rxn05332_c0: (3R)-3-Hydroxypalmitoyl-[acyl-carrier-protein] hydro-lyase | R-3-hydroxypalmitoyl-acyl-carrierprotein- ⇌ H2O + (2E)-Hexadecenoyl-[acp] | cytosol | 2.3.1.85, 2.3.1.86 | MGYG000316505_1_54009_55640 or MGYG000316505_4_27081_27743 | -
rxn05333_c0: (3R)-3-Hydroxybutanoyl-[acyl-carrier-protein] hydro-lyase | (R)-3-Hydroxydecanoyl-[acyl-carrier protein] ⇌ H2O + (2E)-Decenoyl-[acp] | cytosol | 2.3.1.85, 2.3.1.86 | MGYG000316505_1_54009_55640 or MGYG000316505_4_27081_27743 | -
rxn05334_c0: (3R)-3-Hydroxybutanoyl-[acyl-carrier-protein] hydro-lyase | (R)-3-Hydroxyoctanoyl-[acyl-carrier protein] → H2O + (2E)-Octenoyl-[acp] | cytosol | 2.3.1.85, 2.3.1.86 | MGYG000316505_1_54009_55640 or MGYG000316505_4_27081_27743 | -
rxn05335_c0: (3R)-3-Hydroxypalmitoyl-[acyl-carrier-protein] hydro-lyase | HMA ⇌ H2O + (2E)-Tetradecenoyl-[acp] | cytosol | 2.3.1.85, 2.3.1.86 | MGYG000316505_1_54009_55640 or MGYG000316505_4_27081_27743 | -
rxn05343_c0: Octanoyl-[acyl-carrier protein]:malonyl-[acyl-carrier-protein] C-acyltransferase (decarboxylating) | H+ + Octanoyl-ACP + Malonyl-acyl-carrierprotein- → CO2 + 3-oxodecanoyl-acp + ACP | cytosol | 2.3.1.179, 2.3.1.41 | MGYG000316505_1_54009_55640 or MGYG000316505_4_25116_25985 or MGYG000316505_4_27081_27743 or MGYG000316505_4_27783_29009 | -
rxn05344_c0: Tetradecanoyl-[acyl-carrier protein]:malonyl-[acyl-carrier-protein] C-acyltransferase (decarboxylating) | H+ + Myristoyl-ACP + Malonyl-acyl-carrierprotein- → CO2 + 3-oxohexadecanoyl-acp + ACP | cytosol | 2.3.1.179, 2.3.1.41 | MGYG000316505_1_54009_55640 or MGYG000316505_4_25116_25985 or MGYG000316505_4_27081_27743 or MGYG000316505_4_27783_29009 | -
rxn05345_c0: dodecanoyl-[acyl-carrier-protein]:malonyl-[acyl-carrier-protein] C-acyltransferase (decarboxylating) | H+ + Dodecanoyl-ACP + Malonyl-acyl-carrierprotein- → CO2 + 3-oxotetradecanoyl-acp + ACP | cytosol | 2.3.1.179, 2.3.1.41 | MGYG000316505_1_54009_55640 or MGYG000316505_4_25116_25985 or MGYG000316505_4_27081_27743 or MGYG000316505_4_27783_29009 | -
rxn05346_c0: butyryl-[acyl-carrier protein]:malonyl-[acyl-carrier-protein] C-acyltransferase (decarboxylating) | H+ + Butyryl-ACP + Malonyl-acyl-carrierprotein- → CO2 + 3-Oxohexanoyl-[acp] + ACP | cytosol | 2.3.1.179, 2.3.1.41 | MGYG000316505_1_54009_55640 or MGYG000316505_4_25116_25985 or MGYG000316505_4_27081_27743 or MGYG000316505_4_27783_29009 | -
rxn05348_c0: Decanoyl-[acyl-carrier protein]:malonyl-[acyl-carrier-protein] C-acyltransferase (decarboxylating) | H+ + Decanoyl-ACP + Malonyl-acyl-carrierprotein- → CO2 + 3-oxododecanoyl-acp + ACP | cytosol | 2.3.1.179, 2.3.1.41 | MGYG000316505_1_54009_55640 or MGYG000316505_4_25116_25985 or MGYG000316505_4_27081_27743 or MGYG000316505_4_27783_29009 | -
rxn05350_c0: hexanoyl-[acyl-carrier protein]:malonyl-[acyl-carrier-protein] C-acyltransferase (decarboxylating) | H+ + Hexanoyl-ACP + Malonyl-acyl-carrierprotein- → CO2 + 3-oxooctanoyl-acp + ACP | cytosol | 2.3.1.179, 2.3.1.41 | MGYG000316505_1_54009_55640 or MGYG000316505_4_25116_25985 or MGYG000316505_4_27081_27743 or MGYG000316505_4_27783_29009 | -
rxn06556_c0: Dodecanoyl-[acyl-carrier-protein] hydrolase | H2O + Dodecanoyl-ACP → H+ + ACP + ddca | cytosol | 3.1.2.21 | MGYG000316505_17_37014_34612 | -
rxn09452_c0: acyl-coenzyme A ligase | ATP + CoA + ddca → PPi + H+ + AMP + Lauroyl-CoA | cytosol | 6.2.1.3 | - | -
rxn06698_c0: (3R)-3-Hydroxypalmitoyl-[acyl-carrier protein] hydro-lyase | R-3-hydroxypalmitoyl-acyl-carrierprotein- ⇌ H2O + 2-Hexadecenoyl-[acyl-carrier protein] | cytosol | 4.2.1.59, 4.2.1.58, 4.2.1.60, 4.2.1.61 | - | -
rxn07976_c0: 3-hydroxyacyl-[acyl-carrier-protein] dehydratase (n-C12:1) | (R)-3-hydroxy-cis-dodec-5-enoyl-[acyl-carrier protein] → H2O + trans-3-cis-5-dodecenoyl-[acyl-carrier protein] | cytosol | 4.2.1.59, 4.2.1.58, 4.2.1.60, 4.2.1.61 | - | -
rxn07977_c0: 3-hydroxyacyl-[acyl-carrier-protein] dehydratase (n-C14:1) | (R)-3-hydroxy-cis-myristol-7-eoyl-[acyl-carrier protein] → H2O + trans-3-cis-7-myristoleoyl-[acyl-carrier protein] | cytosol | 4.2.1.59, 4.2.1.58, 4.2.1.60, 4.2.1.61 | - | -
rxn07978_c0: 3-hydroxyacyl-[acyl-carrier-protein] dehydratase (n-C16:1) | (R)-3-hydroxy-cis-palm-9-eoyl-[acyl-carrier protein] → H2O + trans-3-cis-9-palmitoleoyl-[acyl-carrier protein] | cytosol | 4.2.1.59, 4.2.1.58, 4.2.1.60, 4.2.1.61 | - | -
rxn07979_c0: 3-hydroxyacyl-[acyl-carrier-protein] dehydratase (n-C18:0) | R-3-Hydroxyoctadecanoyl-acyl-carrierprotein- → H2O + trans-octadec-2-enoyl-[acyl-carrier protein] | cytosol | 4.2.1.59, 4.2.1.58, 4.2.1.60, 4.2.1.61 | - | -
rxn07980_c0: 3-hydroxyacyl-[acyl-carrier-protein] dehydratase (n-C18:1) | (R)-3-hydroxy-cis-vacc-11-enoyl-[acyl-carrier protein] → H2O + trans-3-cis-11-vacceoyl-[acyl-carrier protein] | cytosol | 4.2.1.59, 4.2.1.58, 4.2.1.60, 4.2.1.61 | - | -
rxn07997_c0: 3-oxoacyl-[acyl-carrier-protein] synthase (n-C12:1) | H+ + Malonyl-acyl-carrierprotein- + cis-dec-3-enoyl-[acyl-carrier protein] → CO2 + ACP + 3-oxo-cis-dodec-5-enoyl-[acyl-carrier protein] | cytosol | 2.3.1.179, 2.3.1.41 | MGYG000316505_4_27783_29009 | -
rxn07998_c0: 3-oxoacyl-[acyl-carrier-protein] synthase (n-C14:1) | H+ + Malonyl-acyl-carrierprotein- + cis-dodec-5-enoyl-[acyl-carrier protein] → CO2 + ACP + 3-oxo-cis-myristol-7-eoyl-[acyl-carrier protein] | cytosol | 2.3.1.179, 2.3.1.41 | MGYG000316505_4_27783_29009 | -
rxn08000_c0: 3-oxoacyl-[acyl-carrier-protein] synthase (n-C16:1) | H+ + Malonyl-acyl-carrierprotein- + Tetradecenoyl-ACP → CO2 + ACP + 3-oxo-cis-palm-9-eoyl-[acyl-carrier protein] | cytosol | 2.3.1.179, 2.3.1.41 | MGYG000316505_4_27783_29009 | -
rxn08001_c0: 3-oxoacyl-[acyl-carrier-protein] synthase (n-C18:0) | H+ + Malonyl-acyl-carrierprotein- + Palmitoyl-ACP → CO2 + ACP + 3-Oxooctadecanoyl-[acyl-carrier protein] | cytosol | 2.3.1.179, 2.3.1.41 | MGYG000316505_4_27783_29009 | -
rxn08002_c0: 3-oxoacyl-[acyl-carrier-protein] synthase (n-C18:1) | H+ + Malonyl-acyl-carrierprotein- + Hexadecenoyl-ACP → CO2 + ACP + 3-oxo-cis-vacc-11-enoyl-[acyl-carrier protein] | cytosol | 2.3.1.179, 2.3.1.41 | MGYG000316505_4_27783_29009 | -
rxn08433_c0: fatty-acyl-ACP hydrolase | H2O + Decanoyl-ACP → H+ + ACP + Decanoate | cytosol | 3.1.2.14 | - | -
rxn09453_c0: fatty-acid--CoA ligase (decanoate), peroxisomal | ATP + CoA + Decanoate → PPi + H+ + AMP + Decanoyl-CoA | cytosol | 6.2.1.3 | - | -
rxn08434_c0: fatty-acyl-ACP hydrolase | H2O + Myristoyl-ACP → H+ + ACP + Myristic acid | cytosol | 3.1.2.14 | - | -
rxn05736_c0: acyl-coenzyme A ligase | ATP + CoA + Myristic acid → PPi + H+ + AMP + Myristoyl-CoA | cytosol | 6.2.1.3 | - | -
rxn08438_c0: fatty-acyl-ACP hydrolase | H2O + Octanoyl-ACP → H+ + ACP + octanoate | cytosol | 3.1.2.14 | - | -
rxn09444_c0: octanoyl-CoA ligase | ATP + CoA + octanoate → PPi + H+ + AMP + Octanoyl-CoA | cytosol | 6.2.1.3 | - | -
rxn08448_c0: fatty-acid-CoA ligase (decanoate transport via vectoral Co-A coupling) | ATP [cytosol] + CoA [cytosol] + H+ [extracellular space] + Decanoate [extracellular space] → PPi [cytosol] + 2 H+ [cytosol] + AMP [cytosol] + Decanoyl-CoA [cytosol] | several | 6.2.1.3 | - | -
rxn08449_c0: fatty-acid-CoA ligase (dodecanoate transport via vectoral Co-A coupling) | ATP [cytosol] + CoA [cytosol] + H+ [extracellular space] + ddca [extracellular space] → PPi [cytosol] + 2 H+ [cytosol] + AMP [cytosol] + Lauroyl-CoA [cytosol] | several | 6.2.1.3 | - | -
rxn08450_c0: fatty-acid-CoA ligase (tetradecanoate transport via vectoral Co-A coupling) | ATP [cytosol] + CoA [cytosol] + H+ [extracellular space] + Myristic acid [extracellular space] → PPi [cytosol] + 2 H+ [cytosol] + AMP [cytosol] + Myristoyl-CoA [cytosol] | several | 6.2.1.3 | - | -
rxn08451_c0: fatty-acid-CoA ligase (tetradecenoate transport via vectoral Co-A coupling) | ATP [cytosol] + CoA [cytosol] + H+ [extracellular space] + tetradecenoate [extracellular space] → PPi [cytosol] + H+ [cytosol] + AMP [cytosol] + Tetradecenoyl-CoA [cytosol] | several | 6.2.1.3 | - | -
rxn08452_c0: fatty-acid-CoA ligase (hexadecanoate transport via vectoral Co-A coupling) | ATP [cytosol] + CoA [cytosol] + H+ [extracellular space] + Palmitate [extracellular space] → PPi [cytosol] + 2 H+ [cytosol] + AMP [cytosol] + Palmitoyl-CoA [cytosol] | several | 6.2.1.3 | - | -
rxn08453_c0: fatty-acid-CoA ligase (hexadecenoate transport via vectoral Co-A coupling) | ATP [cytosol] + CoA [cytosol] + H+ [extracellular space] + hexadecenoate [extracellular space] → PPi [cytosol] + H+ [cytosol] + AMP [cytosol] + Hexadecenoyl-CoA [cytosol] | several | 6.2.1.3 | - | -
rxn08454_c0: fatty-acid-CoA ligase (octadecanoate transport via vectoral Co-A coupling) | ATP [cytosol] + CoA [cytosol] + H+ [extracellular space] + ocdca [extracellular space] → PPi [cytosol] + 2 H+ [cytosol] + AMP [cytosol] + strcoa [cytosol] | several | 6.2.1.3 | - | -
rxn08455_c0: fatty-acid-CoA ligase (octadecenoate transport via vectoral Co-A coupling) | ATP [cytosol] + CoA [cytosol] + H+ [extracellular space] + octadecenoate [extracellular space] → PPi [cytosol] + H+ [cytosol] + AMP [cytosol] + Octadecenoyl-CoA [cytosol] | several | 6.2.1.3 | - | -
rxn08456_c0: fatty-acid-CoA ligase (hexanoate transport via vectoral Co-A coupling) | ATP [cytosol] + CoA [cytosol] + H+ [extracellular space] + Hexanoate [extracellular space] → PPi [cytosol] + 2 H+ [cytosol] + AMP [cytosol] + Hexanoyl-CoA [cytosol] | several | 6.2.1.3 | - | -
rxn08457_c0: fatty-acid-CoA ligase (octanoate transport via vectoral Co-A coupling) | ATP [cytosol] + CoA [cytosol] + H+ [extracellular space] + octanoate [extracellular space] → PPi [cytosol] + 2 H+ [cytosol] + AMP [cytosol] + Octanoyl-CoA [cytosol] | several | 6.2.1.3 | - | -
rxn09447_c0: fatty-acid--CoA ligase (octadecynoate) | ATP + CoA + octadecynoate → PPi + AMP + Octadecynoyl-CoA | cytosol | 6.2.1.3 | - | -
rxn09456_c0: fatty-acyl-ACP hydrolase | H2O + Octadecanoyl-ACP → H+ + ACP + ocdca | cytosol | 3.1.2.14 | - | -
rxn09449_c0: acyl-coenzyme A ligase | ATP + CoA + ocdca → PPi + H+ + AMP + strcoa | cytosol | 6.2.1.3 | - | -
rxn10019_c0: fatty-acid--CoA ligase (Iso-C16:1) | ATP + CoA + Fatty acid (Iso-C16:1) ⇌ PPi + H+ + AMP + Iso-C16:1 CoA | cytosol | 6.2.1.3 | - | -
rxn10020_c0: fatty-acid--CoA ligase (anteiso-C17:1) | ATP + CoA + Fatty acid (Anteiso-C17:1) ⇌ PPi + H+ + AMP + Anteiso-C17:1 CoA | cytosol | 6.2.1.3 | - | -
rxn10021_c0: fatty-acid--CoA ligase (Iso-C17:1) | ATP + CoA + Fatty acid (Iso-C17:1) ⇌ PPi + H+ + AMP + Iso-C17:1 CoA | cytosol | 6.2.1.3 | - | -
rxn10404_c0: fatty-acid--CoA ligase (Iso-C14:0) | ATP + CoA + fa1 → PPi + AMP + Iso-C14:0 CoA | cytosol | 6.2.1.3 | - | -
rxn10405_c0: fatty-acid--CoA ligase (anteiso-C15:0) | ATP + CoA + fa4 → PPi + AMP + Anteiso-C15:0 CoA | cytosol | 6.2.1.3 | - | -
rxn10406_c0: fatty-acid--CoA ligase (Iso-C15:0) | ATP + CoA + fa3 → PPi + AMP + Iso-C15:0 CoA | cytosol | 6.2.1.3 | - | -
rxn10407_c0: fatty-acid--CoA ligase (Iso-C16:0) | ATP + CoA + fa6 → PPi + AMP + Iso-C16:0 CoA | cytosol | 6.2.1.3 | - | -
rxn10409_c0: fatty-acid--CoA ligase (Iso-C17:0) | ATP + CoA + fa11 → PPi + AMP + Iso-C17:0 CoA | cytosol | 6.2.1.3 | - | -
rxn12282_c0: acyl coa transferase (c18:1(c9)) | ATP + CoA + Oleate → PPi + H+ + AMP + cis-octadec-9-enoyl-coa | cytosol | 6.2.1.3 | - | -
rxn13667_c0: b-ketoacyl synthetase (Iso-C14:0) | 12 H+ + 8 NADPH + 4 Malonyl-acyl-carrierprotein- + Iso-C6:0 ACP → 4 H2O + 4 CO2 + 8 NADP + 4 ACP + Iso-C14:0 ACP | cytosol | 2.3.1.179, 2.3.1.41 | MGYG000316505_4_27783_29009 | -
rxn13668_c0: b-ketoacyl synthetase (Iso-C15:0) | 12 H+ + 8 NADPH + 4 Malonyl-acyl-carrierprotein- + Iso-C7:0 ACP → 4 H2O + 4 CO2 + 8 NADP + 4 ACP + iso-C15:0 ACP | cytosol | 2.3.1.179, 2.3.1.41 | MGYG000316505_4_27783_29009 | -
rxn13669_c0: b-ketoacyl synthetase (C15:0) | 15 H+ + 10 NADPH + 5 Malonyl-acyl-carrierprotein- + Fatty Acid (n-C5:0 ACP) → 5 H2O + 5 CO2 + 10 NADP + 5 ACP + pentadecanoyl-ACP (n-C15:0ACP) | cytosol | 2.3.1.179, 2.3.1.41 | MGYG000316505_4_27783_29009 | -
rxn13671_c0: b-ketoacyl synthetase (Iso-C16:0) | 15 H+ + 10 NADPH + 5 Malonyl-acyl-carrierprotein- + Iso-C6:0 ACP → 5 H2O + 5 CO2 + 10 NADP + 5 ACP + Iso-C16:0 ACP | cytosol | 2.3.1.179, 2.3.1.41 | MGYG000316505_4_27783_29009 | -
rxn13673_c0: b-ketoacyl synthetase (C17:0) | 18 H+ + 12 NADPH + 6 Malonyl-acyl-carrierprotein- + Fatty Acid (n-C5:0 ACP) → 6 H2O + 6 CO2 + 12 NADP + 6 ACP + heptadecanoyl-ACP (n-C17:0ACP) | cytosol | 2.3.1.179, 2.3.1.41 | MGYG000316505_4_27783_29009 | -
rxn27984_c0: MALONYL-ACPDECARBOX-RXN | H+ + Malonyl-acyl-carrierprotein- → CO2 + Acetyl-ACP | cytosol | 2.3.1.179, 2.3.1.41 | MGYG000316505_4_27783_29009 | -
rxn05347_c0: Acyl-[acyl-carrier-protein]:malonyl-[acyl-carrier-protein] C-acyltransferase (decarboxylating) | H+ + Malonyl-acyl-carrierprotein- + Acetyl-ACP → CO2 + Acetoacetyl-ACP + ACP | cytosol | 2.3.1.179, 2.3.1.41 | MGYG000316505_1_54009_55640 or MGYG000316505_4_25116_25985 or MGYG000316505_4_27081_27743 or MGYG000316505_4_27783_29009 | -
rxn34724_c0: RXN-9548 | H2O + Stearoyl-[acyl-carrier protein] → H+ + ACP + ocdca | cytosol | 3.1.2.14 | - | -